AGORA2 Staphylococcus aureus subsp aureus DR10: Starch and sucrose metabolism
Organism: Staphylococcus aureus subsp aureus DR10
5 reactions and 3 genes.

1. beta-fructofuranosidase, EC 3.2.1.26
   H2O + Sucrose 6-phosphate => D-Fructose + D-Glucose 6-phosphate  (cytosol)
   MetaNetX MNXR82862

2. Alpha-Glucosidase, EC 3.2.1.20
   H2O + Maltose => 2 D-glucose  (cytosol)
   Genes: ST398NM02_RS05125
   KEGG R00028; MetaNetX MNXR101350

3. maltose-6-phosphate hydrolase, EC 3.2.1.122
   H2O + Maltose 6-phosphate => D-Glucose 6-phosphate + D-glucose  (cytosol)
   MetaNetX MNXR93691

4. maltose O-acetyltransferase, EC 2.3.1.79
   Acetyl-CoA + Maltose <=> Acetyl-maltose + CoA  (cytosol)
   Genes: ST398NM02_RS09180
   MetaNetX MNXR3392

5. trehalose-6-phosphate hydrolase, EC 3.2.1.93
   H2O + alpha,alpha-Trehalose 6-phosphate => D-Glucose 6-phosphate + D-glucose  (cytosol)
   Genes: ST398NM02_RS12515
   MetaNetX MNXR93690

Genes: ST398NM02_RS05125, ST398NM02_RS09180, ST398NM02_RS12515